Path2Models BMID000000142680: Ubiquinone and other terpenoid-quinone biosynthesis
Organism: Candidatus Kinetoplastibacterium blastocrithidii TCC012E
19 reactions and 11 genes.
The model assigns no subsystems; reactions are grouped by the KEGG pathway of their KEGG reaction, so a group may be only a fragment of its pathway. Arrows are two-way because the pipeline did not curate directions.

reaction | equation | compartment | EC | gene rule | PMID
MNXR3953_i: S-adenosyl-L-methionine:3-(all-trans-octaprenyl)benzene-1,2-diol 2-O-methyltransferase | H(+) + 2-methoxy-6-(all-trans-octaprenyl)phenol + S-adenosyl-L-homocysteine <-> S-adenosyl-L-methionine + 3-(all-trans-octaprenyl)benzene-1,2-diol | intracellular | 2.1.1.222, 2.1.1.64 | BCUE_0695 | -
MNXR15867_i: R04987 | 3-(all-trans-octaprenyl)benzene-1,2-diol + H2O + NADP(+) <-> H(+) + 2-octaprenylphenol + dioxygen + NADPH | intracellular | 1.14.13.- | BCUE_0285 | -
MNXR3978_i: 3-octaprenyl-4-hydroxybenzoate carboxy-lyase | H(+) + 4-hydroxy-3-octaprenylbenzoate <-> CO(2) + 2-octaprenylphenol | intracellular | 4.1.1.- | BCUE_0294 or BCUE_0348 | -
MNXR59754_i: 4-hydroxy-3-polyprenylbenzoate carboxy-lyase | H(+) + 4-Hydroxy-3-polyprenylbenzoate <-> CO(2) + 2-Polyprenylphenol | intracellular | 4.1.1.- | BCUE_0294 or BCUE_0348 | -
MNXR18370_i: 2-polyprenylphenol,NADPH:oxygen oxidoreductase (6-hydroxylating) | H2O + NADP(+) + 2-Polyprenyl-6-hydroxyphenol <-> H(+) + dioxygen + 2-Polyprenylphenol + NADPH | intracellular | - | BCUE_0285 | -
MNXR60918_i: R08775 | H2O + NADP(+) + 2-Polyprenyl-3-methyl-5-hydroxy-6-methoxy-1,4-benzoquinone <-> H(+) + dioxygen + NADPH + 2-Polyprenyl-3-methyl-6-methoxy-1,4-benzoquinone | intracellular | 1.14.13.- | BCUE_0313 | -
MNXR60917_i: R08774 | S-adenosyl-L-homocysteine + 2-Polyprenyl-3-methyl-6-methoxy-1,4-benzoquinone <-> S-adenosyl-L-methionine + 2-Polyprenyl-6-methoxy-1,4-benzoquinone | intracellular | 2.1.1.201 | BCUE_0280 | -
MNXR18374_i: R08773 | H2O + 2-Polyprenyl-6-methoxy-1,4-benzoquinone <-> dioxygen + 2-Polyprenyl-6-methoxyphenol | intracellular | 1.14.13.- | BCUE_0821 | -
MNXR18371_i: S-adenosyl-L-methionine:3-polyprenylcatechol 1-O-methyltransferase | H(+) + S-adenosyl-L-homocysteine + 2-Polyprenyl-6-methoxyphenol <-> S-adenosyl-L-methionine + 2-Polyprenyl-6-hydroxyphenol | intracellular | 2.1.1.222 | BCUE_0695 | -
MNXR60921_i: R08781 | S-adenosyl-L-homocysteine + Ubiquinone <-> S-adenosyl-L-methionine + 2-Polyprenyl-3-methyl-5-hydroxy-6-methoxy-1,4-benzoquinone | intracellular | 2.1.1.114, 2.1.1.64 | BCUE_0695 | -
MNXR59897_i: R05614 | H(+) + S-adenosyl-L-homocysteine + Ubiquinone-8 <-> S-adenosyl-L-methionine + 5-hydroxy-6-methoxy-3-methyl-2-octaprenyl-1,4-benzoquinone | intracellular | 2.1.1.64 | BCUE_0695 | -
MNXR60302_i: R06859 | H(+) + Phylloquinone + S-adenosyl-L-homocysteine <-> S-adenosyl-L-methionine + demethylphylloquinone | intracellular | 2.1.1.163 | BCUE_0280 | -
MNXR59755_i: S-adenosyl-L-methione:demethylmenaquinone methyltransferase | H(+) + S-adenosyl-L-homocysteine + Menaquinone <-> S-adenosyl-L-methionine + 2-Demethylmenaquinone | intracellular | 2.1.1.163 | BCUE_0280 | -
MNXR56039_i: methyltransferase | H(+) + S-adenosyl-L-homocysteine + 2-Octaprenyl-3-methyl-6-methoxy-1,4-benzoquinone <-> S-adenosyl-L-methionine + 6-methoxy-2-octaprenyl-1,4-benzoquinone | intracellular | 2.1.1.163, 2.1.1.201 | BCUE_0280 | -
MNXR36135_i: R04989 | 2-methoxy-6-(all-trans-octaprenyl)phenol + dioxygen + NADPH <-> 6-methoxy-2-octaprenyl-1,4-benzoquinone + H2O + NADP(+) | intracellular | 1.14.13.- | BCUE_0821 | -
MNXR59753_i: R04984 | H(+) + H2O + NADP(+) + 2-Hexaprenyl-3-methyl-5-hydroxy-6-methoxy-1,4-benzoquinone <-> H(+) + dioxygen + NADPH + 2-Hexaprenyl-3-methyl-6-methoxy-1,4-benzoquinone | intracellular | 1.14.13.- | BCUE_0313 | -
MNXR32524_i: L-tyrosine:2-oxoglutarate aminotransferase | 2-oxoglutarate + L-tyrosine zwitterion <-> 3-(4-hydroxyphenyl)pyruvate + L-glutamate | intracellular | 2.6.1.1, 2.6.1.5, 2.6.1.57, 2.6.1.9 | BCUE_0231 or BCUE_0690 or BCUE_0479 | -
MNXR59756_i: Polyisopentenylpyrolinate:4-hydroxybenzoate nonaprenyltransferase | H(+) + diphosphate(3-) + 4-Hydroxy-3-polyprenylbenzoate <-> 4-hydroxybenzoate + all-trans-Polyprenyl diphosphate | intracellular | 2.5.1.-, 2.5.1.39 | BCUE_0137 | -
MNXR55621_i: all-trans-octaprenyl-diphosphate:4-hydroxybenzoate 3-octaprenyltransferase | 4-hydroxybenzoate + all-trans-Octaprenyl diphosphate <-> diphosphate(3-) + 4-hydroxy-3-octaprenylbenzoate | intracellular | 2.5.1.-, 2.5.1.39 | BCUE_0137 | -

Genes: BCUE_0695, BCUE_0285, BCUE_0294, BCUE_0348, BCUE_0137, BCUE_0280, BCUE_0313, BCUE_0821, BCUE_0231, BCUE_0690, BCUE_0479